Aminoacyl-tRNA biosynthesis in Lactobacillus rhamnosus ATCC 8530
Subsystem of Path2Models BMID000000142550, a genome-scale metabolic model of Lactobacillus rhamnosus ATCC 8530. It holds 25 reactions and 26 genes.
The model assigns no subsystems; reactions are grouped by the KEGG pathway of their KEGG reaction, so a group may be only a fragment of its pathway. Arrows are two-way because the pipeline did not curate directions.

- H(+) + phosphate + L-selenocysteinyl-tRNA(Sec) <-> selenophosphate + L-seryl-tRNA(Sec) in the intracellular. selenophosphate:L-seryl-tRNASec selenium transferase (EC 2.9.1.1), encoded by LRHK_2820.
- H(+) + ATP + L-serine + tRNA(Sec) <-> diphosphate(3-) + AMP + L-seryl-tRNA(Sec) in the intracellular. L-serine:tRNASec ligase (AMP-forming) (EC 6.1.1.11), encoded by LRHK_1873.
- H(+) + diphosphate(3-) + AMP + L-isoleucyl-tRNA(Ile) <-> L-isoleucine zwitterion + ATP + tRNA(Ile) in the intracellular. L-Isoleucine:tRNA(Ile) ligase (AMP-forming) (EC 6.1.1.5), encoded by LRHK_1283.
- H(+) + diphosphate(3-) + AMP + Asn-tRNA(Asn) <-> L-asparagine zwitterion + ATP + tRNA(Asn) in the intracellular. L-Asparagine:tRNA(Asn) ligase (AMP-forming) (EC 6.1.1.22), encoded by LRHK_1493.
- H(+) + diphosphate(3-) + AMP + L-histidyl-tRNA(His) <-> L-histidine zwitterion + ATP + tRNA(His) in the intracellular. L-Histidine:tRNA(His) ligase (AMP-forming) (EC 6.1.1.21), encoded by LRHK_1533.
- H(+) + diphosphate(3-) + AMP + L-phenylalanyl-tRNA(Phe) <-> ATP + tRNA(Phe) + L-phenylalanine in the intracellular. L-Phenylalanine:tRNA(Ala) ligase (AMP-forming) (EC 6.1.1.20), encoded by LRHK_1687 or LRHK_1689.
- 2 H(+) + diphosphate(3-) + AMP + Arg-tRNA(Arg) <-> ATP + L-argininium(1+) + tRNA(Arg) in the intracellular. L-Arginine:tRNA(Arg) ligase (AMP-forming) (EC 6.1.1.19), encoded by LRHK_1760.
- H(+) + ATP + L-cysteine zwitterion + tRNA(Cys) <-> diphosphate(3-) + AMP + L-cysteinyl-tRNA(Cys) in the intracellular. L-Cysteine:tRNA(Cys) ligase (AMP-forming) (EC 6.1.1.16), encoded by LRHK_2329.
- H(+) + diphosphate(3-) + AMP + glycyl-tRNA(Gly) <-> glycine + ATP + tRNA(Gly) in the intracellular. glycine:tRNA(Gly) ligase (AMP-forming) (EC 6.1.1.14), encoded by LRHK_1514 or LRHK_1515.
- ATP + L-aspartate(1-) + tRNA(Asp) <-> diphosphate(3-) + AMP + L-aspartyl-tRNA(Asn) in the intracellular. L-Aspartate:tRNA(Asp) ligase (AMP-forming) (EC 6.1.1.12, 6.1.1.23), encoded by LRHK_1532.
- H2O + ATP + L-glutamine zwitterion + L-aspartyl-tRNA(Asn) <-> 2 H(+) + ADP + L-glutamate + Asn-tRNA(Asn) + phosphate in the intracellular. Asp-tRNA(Asn):L-glutamine amido-ligase (ADP-forming) (EC 6.3.5.6), encoded by LRHK_1059 or LRHK_1060 or LRHK_1061.
- H2O + ATP + L-glutamine zwitterion + L-glutamyl-tRNA(Glu) <-> 2 H(+) + ADP + L-glutamate + Gln-tRNA(Gln) + phosphate in the intracellular. Glu-tRNA(Gln):L-glutamine amido-ligase(ADP-forming) (EC 6.3.5.7), encoded by LRHK_1059 or LRHK_1060 or LRHK_1061.
- H(+) + ATP + tRNA(Gln) + L-glutamate <-> diphosphate(3-) + AMP + L-glutamyl-tRNA(Glu) in the intracellular. L-Glutamate:tRNA(Gln) ligase (AMP-forming) (EC 6.1.1.24), encoded by LRHK_2332.
- ATP + L-glutamate + tRNA(Glu) <-> diphosphate(3-) + AMP + L-glutamyl-tRNA(Glu) in the intracellular. L-glutamate:tRNA(Glu) ligase (AMP-forming) (EC 6.1.1.17, 6.1.1.24), encoded by LRHK_2332.
- H(+) + diphosphate(3-) + AMP + L-seryl-tRNA(Ser) <-> ATP + L-serine + tRNA(Ser) in the intracellular. L-Serine:tRNA(Ser) ligase (AMP-forming) (EC 6.1.1.11), encoded by LRHK_1873.
- H(+) + diphosphate(3-) + AMP + Met-tRNA(Met) <-> ATP + L-methionine zwitterion + tRNA(Met) in the intracellular. L-Methionine:tRNAMet ligase (AMP-forming) (EC 6.1.1.10), encoded by LRHK_2697.
- H(+) + diphosphate(3-) + AMP + L-valyl-tRNA(Val) <-> L-valine zwitterion + ATP + tRNA(Val) in the intracellular. L-Valine:tRNAVal ligase (AMP-forming) (EC 6.1.1.9), encoded by LRHK_1252.
- H(+) + diphosphate(3-) + AMP + Ala-tRNA(Ala) <-> ATP + L-alanine zwitterion + tRNA(Ala) in the intracellular. L-Alanine:tRNA(Ala) ligase (AMP-forming) (EC 6.1.1.7), encoded by LRHK_765.
- H(+) + ATP + L-lysinium(1+) + MNXM95609 <-> diphosphate(3-) + AMP + L-lysyl-tRNA(Lys) in the intracellular. L-Lysine:tRNALys ligase (AMP-forming) (EC 6.1.1.6), encoded by LRHK_2532.
- H(+) + diphosphate(3-) + AMP + Leu-tRNA(Leu) <-> L-leucine zwitterion + ATP + tRNA(Leu) in the intracellular. L-Leucine:tRNA(Leu) ligase (AMP-forming) (EC 6.1.1.4), encoded by LRHK_875.
- H(+) + diphosphate(3-) + AMP + L-threonyl-tRNA(Thr) <-> L-threonine zwitterion + ATP + tRNA(Thr) in the intracellular. L-Threonine:tRNA(Thr) ligase (AMP-forming) (EC 6.1.1.3), encoded by LRHK_1723.
- H(+) + diphosphate(3-) + AMP + L-tryptophyl-tRNA(Trp) <-> ATP + tRNA(Trp) + L-tryptophan zwitterion in the intracellular. L-Tryptophan -tRNA(Trp) ligase (AMP-forming) (EC 6.1.1.2), encoded by LRHK_2719.
- H(+) + diphosphate(3-) + AMP + L-tyrosyl-tRNA(Tyr) <-> ATP + L-tyrosine zwitterion + tRNA(Tyr) in the intracellular. L-Tyrosine:tRNA(Tyr) ligase (AMP-forming) (EC 6.1.1.1), encoded by LRHK_2015.
- H(+) + diphosphate(3-) + AMP + L-prolyl-tRNA(Pro) <-> L-proline + ATP + tRNA(Pro) in the intracellular. L-proline:tRNA(Pro) ligase (AMP-forming) (EC 6.1.1.15), encoded by LRHK_1590.
- (6S)-5,6,7,8-tetrahydrofolate + N-formylmethionyl-tRNA(fMet) <-> 10-formyltetrahydrofolate(2-) + Met-tRNA(Met) in the intracellular. 10-Formyltetrahydrofolate:L-methionyl-tRNA N-formyltransferase (EC 2.1.2.9), encoded by LRHK_1641.

Genes: LRHK_2820, LRHK_1641, LRHK_1283, LRHK_1493, LRHK_1533, LRHK_1687, LRHK_1689, LRHK_1760, LRHK_2329, LRHK_1514, LRHK_1515, LRHK_1532, LRHK_1873, LRHK_2697, LRHK_1252, LRHK_765, LRHK_2532, LRHK_875, LRHK_1723, LRHK_2719, LRHK_2015, LRHK_1590, LRHK_1059, LRHK_1060, LRHK_1061, LRHK_2332